Glycolysis / Gluconeogenesis - Stutzerimonas stutzeri ATCC 17588 = LMG 11199
KEGG pathway psz00010
Organism: Stutzerimonas stutzeri ATCC 17588 = LMG 11199 (Prokaryotes > Bacteria > other Gammaproteobacteria > Stutzerimonas)
Derived from the reference map by orthology, which does not show that the pathway is active here.
Class: Metabolism > Carbohydrate metabolism

Glycolysis is the process of converting glucose into pyruvate and generating small amounts of ATP (energy) and NADH (reducing power). It is a central pathway that produces important precursor metabolites: six-carbon compounds of glucose-6P and fructose-6P and three-carbon compounds of glycerone-P, glyceraldehyde-3P, glycerate-3P, phosphoenolpyruvate, and pyruvate. Acetyl-CoA, another important precursor metabolite, is produced by oxidative decarboxylation of pyruvate. When the enzyme genes of this pathway are examined in completely sequenced genomes, the reaction steps of three-carbon compounds from glycerone-P to pyruvate form a conserved core module, which is found in almost all organisms and which sometimes contains operon structures in bacterial genomes. Gluconeogenesis is a synthesis pathway of glucose from noncarbohydrate precursors. It is essentially a reversal of glycolysis with minor variations of alternative paths.

## Glycolysis (Embden-Meyerhof pathway), glucose => pyruvate (module M00001, complete in this genome)
1. alpha-D-Glucose => alpha-D-Glucose 6-phosphate. ATP + alpha-D-Glucose <=> ADP + alpha-D-Glucose 6-phosphate (R01786, EC 2.7.1.2). Catalysed by glucokinase: PSTAB_2341, PSTAB_3471.
2. alpha-D-Glucose 6-phosphate <=> D-Fructose 6-phosphate (R13199, EC 5.3.1.9). Catalysed by glucose-6-phosphate isomerase: PSTAB_3346.
3. D-Fructose 6-phosphate => D-Fructose 1,6-bisphosphate. ATP + D-Fructose 6-phosphate <=> ADP + D-Fructose 1,6-bisphosphate (R00756, EC 2.7.1.11). Catalysed by 6-phosphofructokinase 2: PSTAB_2302.
4. D-Fructose 1,6-bisphosphate <=> Glycerone phosphate + D-Glyceraldehyde 3-phosphate (R01068, EC 4.1.2.13). Catalysed by fructose-bisphosphate aldolase, class II: PSTAB_3877.
5. Glycerone phosphate <=> D-Glyceraldehyde 3-phosphate. D-Glyceraldehyde 3-phosphate <=> Glycerone phosphate (R01015, EC 5.3.1.1). Catalysed by triosephosphate isomerase (TIM): tpiA (PSTAB_3361).
6. D-Glyceraldehyde 3-phosphate <=> 3-Phospho-D-glyceroyl phosphate. D-Glyceraldehyde 3-phosphate + Orthophosphate + NAD+ <=> 3-Phospho-D-glyceroyl phosphate + NADH + H+ (R01061, EC 1.2.1.12). Catalysed by glyceraldehyde 3-phosphate dehydrogenase (phosphorylating): PSTAB_0528, gap (PSTAB_2637).
7. 3-Phospho-D-glyceroyl phosphate <=> 3-Phospho-D-glycerate. ATP + 3-Phospho-D-glycerate <=> ADP + 3-Phospho-D-glyceroyl phosphate (R01512, EC 2.7.2.3). Catalysed by phosphoglycerate kinase: PSTAB_3880.
8. 3-Phospho-D-glycerate <=> 2-Phospho-D-glycerate. 2-Phospho-D-glycerate <=> 3-Phospho-D-glycerate (R01518, EC 5.4.2.12). Catalysed by 2,3-bisphosphoglycerate-independent phosphoglycerate mutase: gpmA (PSTAB_4047).
9. 2-Phospho-D-glycerate <=> Phosphoenolpyruvate. 2-Phospho-D-glycerate <=> Phosphoenolpyruvate + H2O (R00658, EC 4.2.1.11). Catalysed by enolase 1/2/3: PSTAB_1461.
10. Phosphoenolpyruvate => Pyruvate. ATP + Pyruvate <=> ADP + Phosphoenolpyruvate (R00200, EC 2.7.1.40). Catalysed by pyruvate kinase: pykA (PSTAB_1054), pykF (PSTAB_3164).

## Gluconeogenesis, oxaloacetate => fructose-6P (module M00003, complete in this genome)
1. Oxaloacetate => Phosphoenolpyruvate. ATP + Oxaloacetate <=> ADP + Phosphoenolpyruvate + CO2 (R00341, EC 4.1.1.49). Catalysed by phosphoenolpyruvate carboxykinase (ATP): pckA (PSTAB_0324).
2. Phosphoenolpyruvate <=> 2-Phospho-D-glycerate. Reaction R00658 (PSTAB_1461), as in step 9 of module M00001.
3. 2-Phospho-D-glycerate <=> 3-Phospho-D-glycerate. Reaction R01518 (gpmA), as in step 8 of module M00001.
4. 3-Phospho-D-glycerate <=> 3-Phospho-D-glyceroyl phosphate. Reaction R01512 (PSTAB_3880), as in step 7 of module M00001.
5. 3-Phospho-D-glyceroyl phosphate <=> D-Glyceraldehyde 3-phosphate. Reaction R01061 (PSTAB_0528, gap), as in step 6 of module M00001.
6. D-Glyceraldehyde 3-phosphate <=> Glycerone phosphate. Reaction R01015 (tpiA), as in step 5 of module M00001.
7. Glycerone phosphate + D-Glyceraldehyde 3-phosphate <=> D-Fructose 1,6-bisphosphate. Reaction R01068 (PSTAB_3877), as in step 4 of module M00001.
8. D-Fructose 1,6-bisphosphate => D-Fructose 6-phosphate. D-Fructose 1,6-bisphosphate + H2O <=> D-Fructose 6-phosphate + Orthophosphate (R00762, EC 3.1.3.11). Catalysed by fructose-1,6-bisphosphatase I: PSTAB_0355.

## Pyruvate oxidation, pyruvate => acetyl-CoA (module M00307, complete in this genome)
1. Pyruvate + Thiamin diphosphate => 2-(alpha-Hydroxyethyl)thiamine diphosphate. Pyruvate + Thiamin diphosphate <=> 2-(alpha-Hydroxyethyl)thiamine diphosphate + CO2 (R00014, EC 1.2.4.1). Catalysed by pyruvate dehydrogenase E1 component: aceE (PSTAB_3803).
2. 2-(alpha-Hydroxyethyl)thiamine diphosphate + Enzyme N6-(lipoyl)lysine <=> [Dihydrolipoyllysine-residue acetyltransferase] S-acetyldihydrolipoyllysine + Thiamin diphosphate (R03270, EC 1.2.4.1). Catalysed by pyruvate dehydrogenase E1 component: aceE.
3. [Dihydrolipoyllysine-residue acetyltransferase] S-acetyldihydrolipoyllysine <=> Acetyl-CoA + Enzyme N6-(dihydrolipoyl)lysine. Acetyl-CoA + Enzyme N6-(dihydrolipoyl)lysine <=> CoA + [Dihydrolipoyllysine-residue acetyltransferase] S-acetyldihydrolipoyllysine (R02569, EC 2.3.1.12). Catalysed by pyruvate dehydrogenase E2 component (dihydrolipoyllysine-residue acetyltransferase): aceB (PSTAB_3804).
  Alternative to steps 1-3: Pyruvate => Acetyl-CoA. Pyruvate + CoA + NAD+ <=> Acetyl-CoA + CO2 + NADH + H+ (R00209, EC 1.2.1.104). Catalysed by pyruvate dehydrogenase E1 component: aceE; dihydrolipoyl dehydrogenase: lpdG (PSTAB_1774); pyruvate dehydrogenase E2 component (dihydrolipoyllysine-residue acetyltransferase): aceB.
4. Enzyme N6-(dihydrolipoyl)lysine <=> Enzyme N6-(lipoyl)lysine. Enzyme N6-(dihydrolipoyl)lysine + NAD+ <=> Enzyme N6-(lipoyl)lysine + NADH + H+ (R07618, EC 1.8.1.4). Catalysed by dihydrolipoyl dehydrogenase: lpdG.

## Further reactions
  beta-D-Glucose => beta-D-Glucose 6-phosphate. ATP + beta-D-Glucose <=> ADP + beta-D-Glucose 6-phosphate (R01600, EC 2.7.1.2). Catalysed by glucokinase: PSTAB_2341, PSTAB_3471.
  alpha-D-Glucose 6-phosphate <=> beta-D-Glucose 6-phosphate (R02739, EC 5.1.3.15, 5.3.1.9). Catalysed by glucose-6-phosphate 1-epimerase: PSTAB_4075; glucose-6-phosphate isomerase: PSTAB_3346.
  alpha-D-Glucose 6-phosphate <=> beta-D-Fructose 6-phosphate (R02740, EC 5.3.1.9). Catalysed by glucose-6-phosphate isomerase: PSTAB_3346.
  D-Glyceraldehyde 3-phosphate => 3-Phospho-D-glycerate. D-Glyceraldehyde 3-phosphate + NADP+ + H2O <=> 3-Phospho-D-glycerate + NADPH + H+ (R01058, EC 1.2.1.9). Catalysed by glyceraldehyde-3-phosphate dehydrogenase (NADP+): PSTAB_3466.
  Pyruvate <=> Phosphoenolpyruvate. ATP + Pyruvate + H2O <=> AMP + Phosphoenolpyruvate + Orthophosphate (R00199, EC 2.7.9.2). Catalysed by pyruvate, water dikinase: ppsA (PSTAB_1939).
  Acetate => Acetyl-CoA. ATP + Acetate + CoA <=> AMP + Diphosphate + Acetyl-CoA (R00235, EC 6.2.1.1). Catalysed by acetyl-CoA synthetase: acsA (PSTAB_1617).
  Acetaldehyde <=> Acetate. Acetaldehyde + NADP+ + H2O <=> Acetate + NADPH + H+ (R00711, EC 1.2.1.-). Catalysed by aldehyde dehydrogenase: aldA (PSTAB_1965), PSTAB_3643.
  Ethanol <=> Acetaldehyde. Ethanol + NADP+ <=> Acetaldehyde + NADPH + H+ (R00746, EC 1.1.1.2). Catalysed by alcohol dehydrogenase (NADP+): PSTAB_3063.
  Ethanol <=> Acetaldehyde. Ethanol + NAD+ <=> Acetaldehyde + NADH + H+ (R00754, EC 1.1.1.1). Catalysed by S-(hydroxymethyl)glutathione dehydrogenase / alcohol dehydrogenase: adhC (PSTAB_1467); alcohol dehydrogenase, propanol-preferring: adhA (PSTAB_0773), adhA (PSTAB_4136).
  D-Glucose 1-phosphate <=> alpha-D-Glucose 6-phosphate (R00959, EC 5.4.2.2). Catalysed by phosphoglucomutase: PSTAB_4134; phosphomannomutase / phosphoglucomutase: PSTAB_0506.
  Ethanol <=> Acetaldehyde. Ethanol + 2 Ferricytochrome c <=> 2 Ferrocytochrome c + Acetaldehyde + 2 H+ (R05198, EC 1.1.2.8). Catalysed by alcohol dehydrogenase (cytochrome c): PSTAB_2150, PSTAB_2156.

## Modules complete in this genome
  Glycolysis, core module involving three-carbon compounds (M00002)
  Gluconeogenesis, oxaloacetate => fructose-6P (M00003)
  Glycolysis (Embden-Meyerhof pathway), glucose => pyruvate (M00001)
  Pyruvate oxidation, pyruvate => acetyl-CoA (M00307)
